B_producta (DriesClose/Validation-PaRMMoSaHN): tetracenomycin C biosynthesis
Organism: an organism or community that the file does not name
3 reactions and 3 genes.

1. malonyl-CoA carboxy-lyase (acetyl-CoA-forming), EC 4.1.1.9
   H+ + Malonyl-CoA => CO2 + Acetyl-CoA  (cytosol)
   Genes: OCPOBL_03330

2. Methylmalonyl-CoA carboxy-lyase, EC 4.1.1.9
   Methylmalonyl-CoA => CO2 + Propionyl-CoA  (cytosol)
   Genes: OCPOBL_03330

3. methylmalonyl-CoA carboxy-lyase, EC 4.1.1.9
   H+ + L-methylmalonyl-CoA => CO2 + Propionyl-CoA  (cytosol)
   Genes: (OCPOBL_03330 or OCPOBL_06145) and OCPOBL_06160